Heme synthesis in Streptococcus agalactiae FSL S3 105
Subsystem of AGORA2 Streptococcus agalactiae FSL S3 105, a genome-scale metabolic model of Streptococcus agalactiae FSL S3 105, version 2.01. It holds 7 reactions and 1 gene.

1. Ferrochelatase, Cytosol
   Fe2+ + Protoporphyrin => 2 H+ + Protoheme  (cytosol)

2. glutamate-1-semialdehyde aminotransferase, EC 5.4.3.8
   L-Glutamate 1-semialdehyde <=> 5-Amino-4-oxopentanoate  (cytosol)

3. Porphobilinogen Synthase, EC 4.2.1.24
   2 5-Amino-4-oxopentanoate => 2 H2O + H+ + Porphobilinogen  (cytosol)

4. Hydroxymethylbilane Synthase, EC 2.5.1.61, 4.3.1.8
   H2O + 4 Porphobilinogen => Hydroxymethylbilane + 4 Ammonium  (cytosol)

5. Uroporphyrinogen-Iii Synthase, EC 4.2.1.75
   Hydroxymethylbilane => H2O + Uroporphyrinogen III  (cytosol)

6. Uroporphyrinogen Decarboxylase (Uroporphyrinogen Iii), EC 4.1.1.37
   4 H+ + Uroporphyrinogen III => 4 CO2 + Coproporphyrinogen III  (cytosol)

7. Coproporphyrinogen Oxidase (O2 Required), EC 1.3.3.3
   Coproporphyrinogen III + 2 H+ + O2 => 2 CO2 + 2 H2O + Protoporphyrinogen IX  (cytosol)
   Genes: SAG0023_RS15355